A KEGG organism pathway
Organism: Staphylococcus aureus subsp. aureus ST228/18412 (MRSA) (Prokaryotes > Bacteria > Bacilli > Staphylococcus)
The steps and any description are KEGG's general ones. This genome's genes are matched to them by orthology.

Reaction sequence 1
1. Pyruvate + Thiamin diphosphate => 2-(alpha-Hydroxyethyl)thiamine diphosphate. Pyruvate + Thiamin diphosphate <=> 2-(alpha-Hydroxyethyl)thiamine diphosphate + CO2 (R00014, EC 1.2.4.1). Catalysed by pyruvate dehydrogenase E1 component subunit alpha: pdhA (SAI7S6_1007770); pyruvate dehydrogenase E1 component subunit beta: pdhB (SAI7S6_1007780).
2. 2-(alpha-Hydroxyethyl)thiamine diphosphate + Enzyme N6-(lipoyl)lysine <=> [Dihydrolipoyllysine-residue acetyltransferase] S-acetyldihydrolipoyllysine + Thiamin diphosphate (R03270, EC 1.2.4.1). Catalysed by pyruvate dehydrogenase E1 component subunit alpha: pdhA; pyruvate dehydrogenase E1 component subunit beta: pdhB.
3. [Dihydrolipoyllysine-residue acetyltransferase] S-acetyldihydrolipoyllysine <=> Acetyl-CoA + Enzyme N6-(dihydrolipoyl)lysine. Acetyl-CoA + Enzyme N6-(dihydrolipoyl)lysine <=> CoA + [Dihydrolipoyllysine-residue acetyltransferase] S-acetyldihydrolipoyllysine (R02569, EC 2.3.1.12). Catalysed by pyruvate dehydrogenase E2 component (dihydrolipoyllysine-residue acetyltransferase): pdhC (SAI7S6_1007790).
* Alternative to steps 1-3: Pyruvate => Acetyl-CoA. Pyruvate + CoA + NAD+ <=> Acetyl-CoA + CO2 + NADH + H+ (R00209, EC 1.2.1.104). Catalysed by pyruvate dehydrogenase E1 component subunit alpha: pdhA; pyruvate dehydrogenase E1 component subunit beta: pdhB; dihydrolipoyl dehydrogenase: pdhD (SAI7S6_1007800), SAI7S6_1011060; pyruvate dehydrogenase E2 component (dihydrolipoyllysine-residue acetyltransferase): pdhC. Alternatively: 2 Reduced ferredoxin + Acetyl-CoA + CO2 + 2 H+ <=> 2 Oxidized ferredoxin + Pyruvate + CoA (R01196, EC 1.2.7.11). Catalysed by 2-oxoglutarate/2-oxoacid ferredoxin oxidoreductase subunit alpha: SAI7S6_1009280; 2-oxoglutarate/2-oxoacid ferredoxin oxidoreductase subunit beta: SAI7S6_1009290.
4. Enzyme N6-(dihydrolipoyl)lysine <=> Enzyme N6-(lipoyl)lysine. Enzyme N6-(dihydrolipoyl)lysine + NAD+ <=> Enzyme N6-(lipoyl)lysine + NADH + H+ (R07618, EC 1.8.1.4). Catalysed by dihydrolipoyl dehydrogenase: pdhD, SAI7S6_1011060.

Reaction sequence 2
1. Acetyl-CoA <=> Acetyl phosphate. Acetyl-CoA + Orthophosphate <=> CoA + Acetyl phosphate (R00230, EC 2.3.1.8). Catalysed by phosphate acetyltransferase: pta (SAI7S6_1004530).
2. Acetyl phosphate <=> Acetate. ATP + Acetate <=> ADP + Acetyl phosphate (R00315, EC 2.7.2.1). Catalysed by acetate kinase: ackA (SAI7S6_1012510).

Further reactions
* Phosphoenolpyruvate => Pyruvate. ATP + Pyruvate <=> ADP + Phosphoenolpyruvate (R00200, EC 2.7.1.40). Catalysed by pyruvate kinase: pyk (SAI7S6_1012390).
* Pyruvate => Acetyl phosphate. Pyruvate + Orthophosphate + Oxygen <=> Acetyl phosphate + Hydrogen peroxide + CO2 (R00207, EC 1.2.3.3). Catalysed by pyruvate oxidase: SAI7S6_1018910.
* Acetyl-CoA + Formate <=> Pyruvate. Acetyl-CoA + Formate <=> CoA + Pyruvate (R00212, EC 2.3.1.54). Catalysed by formate C-acetyltransferase: pflB (SAI7S6_1001720).
* Acetate <=> Acetyl adenylate. ATP + Acetate <=> Diphosphate + Acetyl adenylate (R00316, EC 6.2.1.1). Catalysed by acetyl-CoA synthetase: acsA (SAI7S6_1012720), SAI7S6_1019480.
* Acetyl adenylate <=> Acetyl-CoA. Acetyl adenylate + CoA <=> AMP + Acetyl-CoA (R00236, EC 6.2.1.1). Catalysed by acetyl-CoA synthetase: acsA, SAI7S6_1019480.
* Acetyl-CoA => Acetoacetyl-CoA. 2 Acetyl-CoA <=> CoA + Acetoacetyl-CoA (R00238, EC 2.3.1.9). Catalysed by acetyl-CoA C-acetyltransferase: SAI7S6_1002720, SAI7S6_1004460.
* (S)-Malate <=> Pyruvate. (S)-Malate + NAD+ <=> Pyruvate + CO2 + NADH + H+ (R00214, EC 1.1.1.38). Catalysed by malate dehydrogenase (oxaloacetate-decarboxylating): SAI7S6_1012430.
* Pyruvate => Oxaloacetate. ATP + Pyruvate + HCO3- <=> ADP + Orthophosphate + Oxaloacetate (R00344, EC 6.4.1.1). Catalysed by pyruvate carboxylase: pycA (SAI7S6_1007930).
* Acetyl-CoA => Malonyl-CoA. ATP + Acetyl-CoA + HCO3- <=> ADP + Orthophosphate + Malonyl-CoA (R00742, EC 6.4.1.2). Catalysed by acetyl-CoA carboxylase, biotin carboxylase subunit: accC (SAI7S6_1011100), SAI7S6_1011690; acetyl-CoA carboxylase carboxyl transferase subunit alpha: accA (SAI7S6_1012410); acetyl-CoA carboxylase carboxyl transferase subunit beta: accD (SAI7S6_1012420); acetyl-CoA carboxylase biotin carboxyl carrier protein: accB (SAI7S6_1011110).
* Acetyl-CoA <=> Acetate. Acetyl-CoA + Propanoate <=> Acetate + Propanoyl-CoA (R00928, EC 2.8.3.1). Catalysed by propionate CoA-transferase: SAI7S6_1001800.
* Acetyl-CoA => alpha-Isopropylmalate. alpha-Isopropylmalate + CoA <=> Acetyl-CoA + 3-Methyl-2-oxobutanoic acid + H2O (R01213, EC 2.3.3.13). Catalysed by 2-isopropylmalate synthase: SAI7S6_1006860, leuA (SAI7S6_1015120).
* (R)-Lactate <=> Pyruvate. (R)-Lactate + NAD+ <=> Pyruvate + NADH + H+ (R00704, EC 1.1.1.28). Catalysed by D-lactate dehydrogenase: ddh (SAI7S6_1018790), SAI7S6_1019040.
* Oxaloacetate <=> Phosphoenolpyruvate. ATP + Oxaloacetate <=> ADP + Phosphoenolpyruvate + CO2 (R00341, EC 4.1.1.49). Catalysed by phosphoenolpyruvate carboxykinase (ATP): pckA (SAI7S6_1013140).
* Phosphoenolpyruvate => Pyruvate. Nucleoside triphosphate + Pyruvate <=> NDP + Phosphoenolpyruvate (R02320, EC 2.7.1.40). Catalysed by pyruvate kinase: pyk.
* (S)-Malate <=> Fumarate. (S)-Malate <=> Fumarate + H2O (R01082, EC 4.2.1.2). Catalysed by fumarate hydratase, class II: fumC (SAI7S6_1013720).
* (S)-Malate <=> Oxaloacetate. (S)-Malate + FAD <=> Oxaloacetate + FADH2 (R01257, EC 1.1.5.4). Catalysed by malate dehydrogenase (quinone): mqo1 (SAI7S6_1017530), mqo (SAI7S6_1019470).
* (S)-Lactate <=> Pyruvate. (S)-Lactate + NAD+ <=> Pyruvate + NADH + H+ (R00703, EC 1.1.1.27). Catalysed by L-lactate dehydrogenase: ldhA (SAI7S6_1001840), ldhB (SAI7S6_1019430).
* Acetaldehyde <=> Acetyl-CoA. Acetaldehyde + CoA + NAD+ <=> Acetyl-CoA + NADH + H+ (R00228, EC 1.2.1.10). Catalysed by acetaldehyde dehydrogenase / alcohol dehydrogenase: adhE (SAI7S6_1001030).
* Acetaldehyde <=> Acetate. Acetaldehyde + NAD+ + H2O <=> Acetate + NADH + H+ (R00710, EC 1.2.1.3). Catalysed by aldehyde dehydrogenase (NAD+): SAI7S6_1001200, SAI7S6_1015640.
* Ethanol <=> Acetaldehyde. Ethanol + NAD+ <=> Acetaldehyde + NADH + H+ (R00754, EC 1.1.1.1). Catalysed by acetaldehyde dehydrogenase / alcohol dehydrogenase: adhE; alcohol dehydrogenase, propanol-preferring: adh (SAI7S6_1004680).
* (R)-S-Lactoylglutathione => (R)-Lactate. (R)-S-Lactoylglutathione + H2O <=> Glutathione + (R)-Lactate (R01736, EC 3.1.2.6). Catalysed by hydroxyacylglutathione hydrolase: SAI7S6_1011230.
* Methylglyoxal => (R)-Lactate. (R)-Lactate <=> Methylglyoxal + H2O (R09796, EC 4.2.1.130). Catalysed by D-lactate dehydratase / protein deglycase: hchA (SAI7S6_1004210).

Other genes on the map
* SAI7S6_1006800: Uncharacterized protein SACOL0973 [K29029; EC 5.3.2.2]

This pathway is Pyruvate metabolism - Staphylococcus aureus subsp. aureus ST228/18412 (MRSA).
KEGG pathway sauv00620
Class: Metabolism > Carbohydrate metabolism

Modules complete in this genome
* Phosphate acetyltransferase-acetate kinase pathway, acetyl-CoA => acetate (M00579)
* Pyruvate oxidation, pyruvate => acetyl-CoA (M00307)
